A KEGG organism pathway
Organism: Corynebacterium ulcerans 210932 (Prokaryotes > Bacteria > Actinomycetota > Corynebacterium)
Projected from a reference pathway through KEGG orthologs, so not all of it need apply to this organism.

[Genes]
* nanH (Cul210932_0455): Sialidase [K01186; EC 3.2.1.18]

This pathway is Other glycan degradation - Corynebacterium ulcerans 210932.
KEGG pathway cun00511
Class: Metabolism > Glycan biosynthesis and metabolism
